A KEGG organism pathway
Organism: Azoarcus sp. KH32C (Prokaryotes > Bacteria > Betaproteobacteria > Azoarcus)
Derived from the reference map by orthology, which does not show that the pathway is active here.

Reaction sequence 1
1. D-Fructose 6-phosphate <=> D-Mannose 6-phosphate. D-Mannose 6-phosphate <=> D-Fructose 6-phosphate (R00772, EC 5.3.1.8). Catalysed by mannose-1-phosphate guanylyltransferase / mannose-6-phosphate isomerase: AZKH_0253, algA (AZKH_3145).
2. D-Mannose 6-phosphate <=> D-Mannose 1-phosphate (R01818, EC 5.4.2.8). Catalysed by phosphomannomutase / phosphoglucomutase: AZKH_1027.
3. D-Mannose 1-phosphate => GDP-mannose. GTP + D-Mannose 1-phosphate <=> Diphosphate + GDP-mannose (R00885, EC 2.7.7.13). Catalysed by mannose-1-phosphate guanylyltransferase / mannose-6-phosphate isomerase: AZKH_0253, algA.

Further reactions
  GDP-mannose => GDP-4-dehydro-6-deoxy-D-mannose. GDP-mannose <=> GDP-4-dehydro-6-deoxy-D-mannose + H2O (R00888, EC 4.2.1.47). Catalysed by GDPmannose 4,6-dehydratase: gmd (AZKH_0238), gmd (AZKH_0239).
  D-Fructose => D-Fructose 6-phosphate. ATP + D-Fructose <=> ADP + D-Fructose 6-phosphate (R00760, EC 2.7.1.4). Catalysed by fructokinase: AZKH_2707, AZKH_4577.
  D-Fructose 6-phosphate => D-Fructose 1,6-bisphosphate. ATP + D-Fructose 6-phosphate <=> ADP + D-Fructose 1,6-bisphosphate (R00756, EC 2.7.1.11). Catalysed by ATP-dependent phosphofructokinase / diphosphate-dependent phosphofructokinase: pfkA (AZKH_3242).
  D-Fructose 1,6-bisphosphate => D-Fructose 6-phosphate. D-Fructose 1,6-bisphosphate + H2O <=> D-Fructose 6-phosphate + Orthophosphate (R00762, EC 3.1.3.11). Catalysed by fructose-1,6-bisphosphatase I / sedoheptulose-1,7-bisphosphatase: fbp (AZKH_p0228); fructose-1,6-bisphosphatase I: fbp (AZKH_0863).
  D-Fructose 6-phosphate <=> D-Fructose 1,6-bisphosphate. Diphosphate + D-Fructose 6-phosphate <=> Orthophosphate + D-Fructose 1,6-bisphosphate (R00764, EC 2.7.1.90). Catalysed by ATP-dependent phosphofructokinase / diphosphate-dependent phosphofructokinase: pfkA.
  D-Fructose 1,6-bisphosphate <=> D-Glyceraldehyde 3-phosphate. D-Fructose 1,6-bisphosphate <=> Glycerone phosphate + D-Glyceraldehyde 3-phosphate (R01068, EC 4.1.2.13). Catalysed by fructose-bisphosphate aldolase, class II: fbaA (AZKH_0970), cbbA (AZKH_p0223).
  D-Glyceraldehyde 3-phosphate <=> Glycerone phosphate (R01015, EC 5.3.1.1). Catalysed by triosephosphate isomerase (TIM): tpiA (AZKH_3070).
  D-Fructose 1-phosphate <=> Glycerone phosphate + D-Glyceraldehyde (R02568, EC 4.1.2.13). Catalysed by fructose-bisphosphate aldolase, class II: fbaA, cbbA.
  D-Mannose => D-Mannose 6-phosphate. Protein N(pi)-phospho-L-histidine + D-Mannose <=> Protein histidine + D-Mannose 6-phosphate (R02630, EC 2.7.1.191). Catalysed by mannose PTS system EIIA component: ptsL (AZKH_4534).
  2,4-Diketo-3-deoxy-L-fuconate => (S)-Lactate. 2,4-Diketo-3-deoxy-L-fuconate + H2O <=> (S)-Lactate + Pyruvate (R10691, EC 3.7.1.26). Catalysed by 2,4-didehydro-3-deoxy-L-rhamnonate hydrolase: AZKH_4404.
  L-Fuculose 1-phosphate => (S)-Lactaldehyde + Glycerone phosphate. L-Fuculose 1-phosphate <=> Glycerone phosphate + (S)-Lactaldehyde (R02262, EC 4.1.2.17). Catalysed by L-fuculose-phosphate aldolase: fucA (AZKH_3930).

This pathway is Fructose and mannose metabolism - Azoarcus sp. KH32C.
KEGG pathway aza00051
Class: Metabolism > Carbohydrate metabolism

Modules complete in this genome
  GDP-Man biosynthesis, Fru-6P => GDP-Man (M01000)
